R_intestinalis (behzadk/ParaGEM): Mannan Metabolism
Organism: an organism or community that the file does not name
9 reactions and 3 genes.
The model file names no subsystems; reactions are grouped by the subsystem or pathway that their identifiers have in BiGG, VMH, KEGG or MetaCyc, so a group may be only a fragment of its pathway.

1. Hydrolysis of galactomannan (extracellular) (GALMAN600a_e)
   149 H2O + Galactomannan (n=600 repeat units mannose, alpha-1,4 man) → 150 Galactomannan(n=4 repeat units mannose, alpha-1,4 man)  (extracellular space)
   Genes: EEU98492_1

2. Hydrolysis of galactomannan (extracellular) (GALMAN600b_e)
   99 H2O + Galactomannan (n=600 repeat units mannose, alpha-1,4 man) → 100 Galactomannan(n=6 repeat units mannose, alpha-1,4 man)  (extracellular space)
   Genes: EEU98492_1

3. Hydrolysis of galactomannan (extracellular) (GALMAN600c_e)
   124 H2O + Galactomannan (n=600 repeat units mannose, alpha-1,4 man) → 75 Galactomannan(n=4 repeat units mannose, alpha-1,4 man) + 50 Galactomannan(n=6 repeat units mannose, alpha-1,4 man)  (extracellular space)
   Genes: EEU98492_1

4. Hydrolysis of glucomannan (extracellular) (GLCMAN600a_e)
   149 H2O + Glucomannan (n=600 repeat units, glc beta-1,4 man) → 150 Glucomannan (n=4 repeat units, glc beta-1,4 man)  (extracellular space)
   Genes: EEU98492_1 and EEU99700_1

5. Hydrolysis of glucomannan (extracellular) (GLCMAN600b_e)
   99 H2O + Glucomannan (n=600 repeat units, glc beta-1,4 man) → 100 Glucomannan (n=6 repeat units, glc beta-1,4 man)  (extracellular space)
   Genes: EEU98492_1 and EEU99700_1

6. Hydrolysis of glucomannan (extracellular) (GLCMAN600c_e)
   124 H2O + Glucomannan (n=600 repeat units, glc beta-1,4 man) → 75 Glucomannan (n=4 repeat units, glc beta-1,4 man) + 50 Glucomannan (n=6 repeat units, glc beta-1,4 man)  (extracellular space)
   Genes: EEU98492_1 and EEU99700_1

7. Mannase (MANA3)
   H2O + Mannotetraose → D-Mannose + Mannotriose (beta-1,4)  (cytosol)
   Genes: EEV01943_1

8. Mannase (MANA2)
   H2O + Mannotriose (beta-1,4) → D-Mannose + Mannobiose (beta-1,4)  (cytosol)
   Genes: EEV01943_1

9. Mannase (MANA1)
   H2O + Mannobiose (beta-1,4) → 2 D-Mannose  (cytosol)
   Genes: EEV01943_1

Genes: EEU98492_1, EEU99700_1, EEV01943_1